Metabolic pathways - Leptopilina heterotoma (part 5 of 8)
KEGG pathway lht01100
Organism: Leptopilina heterotoma (Eukaryotes > Animals > Insects > Hymenoptera)
The steps and any description are KEGG's general ones. This genome's genes are matched to them by orthology.
Only part of this genome's gene assignments is listed here.

[Further reactions]
  L-Aspartate <=> beta-Alanine. L-Aspartate <=> beta-Alanine + CO2 (R00489, EC 4.1.1.11, 4.1.1.15). Catalysed by glutamate decarboxylase: Gad1; sulfinoalanine decarboxylase / aspartate 1-decarboxylase: black (122509428).
  (GalNAc)2 (GlcA)1 (LIdoA)1 (S)3 <=> (GalNAc)2 (GlcA)1 (LIdoA)1 (S)2. G13041 + H2O <=> G13042 + Sulfate (R07821, EC 3.1.6.13). Catalysed by iduronate 2-sulfatase: Ids.
  (GalNAc)2 (GlcA)1 (S)2 <=> (GalNAc)2 (GlcA)1 (S)1. G12336 + H2O <=> G13043 + Sulfate (R07823, EC 3.1.6.12). Catalysed by arylsulfatase B: 122506859, 122506898, 122511376, 122511868, 122511869.
  Acetoacetate <=> (R)-3-Hydroxybutanoate. (R)-3-Hydroxybutanoate + NAD+ <=> Acetoacetate + NADH + H+ (R01361, EC 1.1.1.30). Catalysed by 3-hydroxybutyrate dehydrogenase: 122501004.
  L-Serine <=> Pyruvate. L-Serine <=> Pyruvate + Ammonia (R00220, EC 4.3.1.19). Catalysed by threonine dehydratase: Srr.
  Spermine <=> 3-Aminopropanal. Spermine + Oxygen + H2O <=> Spermidine + 3-Aminopropanal + Hydrogen peroxide (R09076, EC 1.5.3.16). Catalysed by spermine oxidase: 122507897.
  3-Aminopropanal <=> beta-Alanine. 3-Aminopropanal + NAD+ + H2O <=> beta-Alanine + NADH + H+ (R00904, EC 1.2.1.3, 1.2.1.5). Catalysed by aldehyde dehydrogenase (NAD+): 122498064, 122498066, Aldh; aldehyde dehydrogenase (NAD(P)+): Aldh-III (122504639); aldehyde dehydrogenase family 7 member A1: Aldh7A1.
  N-Acetyl-alpha-D-galactosamine 1-phosphate <=> UDP-N-acetyl-D-galactosamine. UTP + N-Acetyl-alpha-D-galactosamine 1-phosphate <=> Diphosphate + UDP-N-acetyl-D-galactosamine (R10183, EC 2.7.7.83). Catalysed by UDP-N-acetylglucosamine/UDP-N-acetylgalactosamine diphosphorylase: mmy.
  Androstenedione <=> Testosterone. Testosterone + NAD+ <=> Androstenedione + NADH + H+ (R01836, EC 1.1.1.239). Catalysed by 17beta-estradiol 17-dehydrogenase / 3alpha(17beta)-hydroxysteroid dehydrogenase (NAD+) / 3-oxoacyl-[acyl-carrier protein] reductase alpha subunit: 122506963.
  N4-Acetylaminobutanal <=> 4-Acetamidobutanoate. N4-Acetylaminobutanal + NAD+ + H2O <=> 4-Acetamidobutanoate + NADH + H+ (R05050, EC 1.2.1.3). Catalysed by aldehyde dehydrogenase (NAD+): 122498064, 122498066, Aldh; aldehyde dehydrogenase family 7 member A1: Aldh7A1.
  (S)-Malate <=> Pyruvate + CO2. (S)-Malate + NADP+ <=> Pyruvate + CO2 + NADPH + H+ (R00216, EC 1.1.1.40). Catalysed by malate dehydrogenase (oxaloacetate-decarboxylating)(NADP+): Men (122499265), 122505044.
  Sulfate <=> Adenylyl sulfate. ATP + Sulfate <=> Diphosphate + Adenylyl sulfate (R00529, EC 2.7.7.4). Catalysed by 3'-phosphoadenosine 5'-phosphosulfate synthase: Papss (122512534), 122512673.
  Adenylyl sulfate <=> 3'-Phosphoadenylyl sulfate. ATP + Adenylyl sulfate <=> ADP + 3'-Phosphoadenylyl sulfate (R00509, EC 2.7.1.25). Catalysed by 3'-phosphoadenosine 5'-phosphosulfate synthase: Papss, 122512673.
  2,5-Dioxopentanoate <=> 2-Oxoglutarate. 2,5-Dioxopentanoate + NADP+ + H2O <=> 2-Oxoglutarate + NADPH + H+ (R00264, EC 1.2.1.3). Catalysed by aldehyde dehydrogenase (NAD+): 122498064, 122498066, Aldh.
  Phenylpyruvate <=> L-Phenylalanine. L-Phenylalanine + 2-Oxoglutarate <=> Phenylpyruvate + L-Glutamate (R00694, EC 2.6.1.1, 2.6.1.5). Catalysed by tyrosine aminotransferase: Tat; aspartate aminotransferase, cytoplasmic: Got1; aspartate aminotransferase, mitochondrial: Got2.
  L-Glutamate 5-semialdehyde <=> L-Glutamate. L-Glutamate 5-semialdehyde + NADP+ + H2O <=> L-Glutamate + NADPH + H+ (R13148, EC 1.2.1.88). Catalysed by 1-pyrroline-5-carboxylate dehydrogenase: P5CDh1 (122500830).
  Sarcosine <=> Glycine. Sarcosine + Tetrahydrofolate + Electron-transferring flavoprotein <=> Glycine + 5,10-Methylenetetrahydrofolate + Reduced electron-transferring flavoprotein (R00611, EC 1.5.8.3). Catalysed by sarcosine dehydrogenase: 122508053.
  UDP-glucuronate <=> UDP-D-xylose. UDP-glucuronate <=> UDP-D-xylose + CO2 (R01384, EC 4.1.1.35). Catalysed by UDP-glucuronate decarboxylase: Uxs (122507774).
  myo-Inositol <=> D-Glucuronate. myo-Inositol + Oxygen <=> D-Glucuronate + H2O (R01184, EC 1.13.99.1). Catalysed by inositol oxygenase: Miox (122511307).
  N-Acetyl-D-glucosamine <=> N-Acetyl-D-glucosamine 6-phosphate. ATP + N-Acetyl-D-glucosamine <=> ADP + N-Acetyl-D-glucosamine 6-phosphate (R01201, EC 2.7.1.59). Catalysed by N-acetylglucosamine kinase: Nagk (122510192).
  L-Ornithine <=> Putrescine. L-Ornithine <=> Putrescine + CO2 (R00670, EC 4.1.1.17). Catalysed by ornithine decarboxylase: 122498537, 122498755.
  N-Acylsphingosine <=> Glucosylceramide. UDP-glucose + N-Acylsphingosine <=> UDP + Glucosylceramide (R01497, EC 2.4.1.80). Catalysed by ceramide glucosyltransferase: GlcT (122501960).
  Betaine aldehyde <=> Betaine. Betaine aldehyde + NAD+ + H2O <=> Betaine + NADH + 2 H+ (R02565, EC 1.2.1.8). Catalysed by aldehyde dehydrogenase family 7 member A1: Aldh7A1.
  Betaine aldehyde <=> Betaine. Betaine aldehyde + NADP+ + H2O <=> Betaine + NADPH + 2 H+ (R02566, EC 1.2.1.8). Catalysed by aldehyde dehydrogenase family 7 member A1: Aldh7A1.
  Lactosylceramide <=> Globotriaosylceramide. UDP-D-galactose + Lactosylceramide <=> UDP + Globotriaosylceramide (R05960, EC 2.4.1.228). Catalysed by lactosylceramide 4-alpha-galactosyltransferase: 122507282.
  Lc3Cer <=> Lc4Cer. UDP-D-galactose + Lc3Cer <=> UDP + Lc4Cer (R06006, EC 2.4.1.86). Catalysed by beta-1,3-galactosyltransferase 1: 122501178.
  Hexadecanoic acid <=> Palmitoyl-CoA. ATP + Hexadecanoic acid + CoA <=> AMP + Palmitoyl-CoA + Diphosphate (R01280, EC 6.2.1.3). Catalysed by long-chain-fatty-acid---CoA ligase: 122501777, Acsl (122503909); long-chain-fatty-acid---CoA ligase: bgm (122506076).
  Ubiquinone + NADH + H+ => Ubiquinol + NAD+. Ubiquinone + NADH + H+ + 4 H+ <=> Ubiquinol + NAD+ + 4 H+ (R11945, EC 7.1.1.2). Catalysed by NADH dehydrogenase (ubiquinone) Fe-S protein 1: ND-75 (122508099); NADH dehydrogenase (ubiquinone) Fe-S protein 2: ND-49 (122507146); NADH dehydrogenase (ubiquinone) Fe-S protein 3: ND-30 (122505984); NADH dehydrogenase (ubiquinone) Fe-S protein 7: 122510520; NADH dehydrogenase (ubiquinone) Fe-S protein 8: ND-23 (122502647); NADH dehydrogenase (ubiquinone) flavoprotein 1: ND-51 (122498788); NADH dehydrogenase (ubiquinone) flavoprotein 2: ND-24 (122505685).
  Ubiquinone + Succinate <=> Ubiquinol + Fumarate (R13223, EC 1.3.5.1). Catalysed by succinate dehydrogenase (ubiquinone) flavoprotein subunit: SdhA, 122506795; succinate dehydrogenase (ubiquinone) iron-sulfur subunit: SdhB, 122512571.
  D-Ribose 5-phosphate <=> 5-Phospho-alpha-D-ribose 1-diphosphate. ATP + D-Ribose 5-phosphate <=> AMP + 5-Phospho-alpha-D-ribose 1-diphosphate (R01049, EC 2.7.6.1). Catalysed by ribose-phosphate pyrophosphokinase: Prps (122499287).
  (Glc)3 (GlcNAc)2 (Man)9 (PP-Dol)1 + Protein asparagine <=> Dolichyl diphosphate + (Glc)3 (GlcNAc)2 (Man)9 (Asn)1. Protein asparagine + G00008 <=> Dolichyl diphosphate + G00009 (R05976, EC 2.4.99.18). Catalysed by dolichyl-diphosphooligosaccharide---protein glycosyltransferase subunit 4: 122506933; dolichyl-diphosphooligosaccharide---protein glycosyltransferase: Stt3B (122504470), Stt3A (122505743); dolichyl-diphosphooligosaccharide---protein glycosyltransferase subunit 1 (ribophorin I): Rpn1 (122507792); dolichyl-diphosphooligosaccharide---protein glycosyltransferase subunit 2 (ribophorin II): OstDelta (122508212); dolichyl-diphosphooligosaccharide---protein glycosyltransferase subunit DAD1/OST2: Dad1 (122499274); dolichyl-diphosphooligosaccharide---protein glycosyltransferase subunit DDOST/WBP1: Ost48 (122501376).
  ADP + Orthophosphate <=> ATP + H2O. ATP + H2O <=> ADP + Orthophosphate (R00086, EC 3.6.1.15). Catalysed by nucleoside-triphosphatase: 122507913.
  Malonyl-[acyl-carrier protein] + Hexadecanoyl-[acp] <=> 3-Oxostearoyl-[acp]. Hexadecanoyl-[acp] + Malonyl-[acyl-carrier protein] <=> 3-Oxostearoyl-[acp] + Acyl-carrier protein + CO2 (R07762, EC 2.3.1.179, 2.3.1.199). Catalysed by 3-oxoacyl-[acyl-carrier-protein] synthase II: 122512701; elongation of very long chain fatty acids protein 6: Baldspot (122512608).
  Tetradecanoyl-[acp] <=> Tetradecanoic acid. Tetradecanoyl-[acp] + H2O <=> Acyl-carrier protein + Tetradecanoic acid (R08159, EC 3.1.2.14). Catalysed by fatty acid synthase, animal type: FASN1, FASN3.
  Hexadecanoyl-[acp] <=> Hexadecanoic acid. Hexadecanoyl-[acp] + H2O <=> Acyl-carrier protein + Hexadecanoic acid (R01706, EC 2.3.1.85). Catalysed by fatty acid synthase, animal type: FASN1, FASN3.
  Hexadecanoic acid <=> Palmitoyl-CoA. Palmitoyl-CoA + H2O <=> CoA + Hexadecanoic acid (R01274, EC 3.1.2.22). Catalysed by palmitoyl-protein thioesterase: Ppt2 (122501705), Ppt1 (122512769).
  Palmitoyl-CoA + Retinol <=> CoA + Retinyl palmitate (R02367, EC 2.3.1.76). Catalysed by diacylglycerol O-acyltransferase 1: mdy.
  Retinol <=> Retinal. Retinol + NAD+ <=> Retinal + NADH + H+ (R02124, EC 1.1.1.1, 1.1.1.105). Catalysed by S-(hydroxymethyl)glutathione dehydrogenase / alcohol dehydrogenase: 122499286, 122502290, 122502352, 122511198; all-trans-retinol dehydrogenase (NAD+): 122501251, 122510383, 122510385.
  Links Retinol and Retinyl ester. Acyl-CoA + Retinol <=> CoA + Retinyl ester (R02366, EC 2.3.1.76). Catalysed by diacylglycerol O-acyltransferase 1: mdy.
  11-cis-Retinol <=> 11-cis-Retinyl palmitate. Palmitoyl-CoA + 11-cis-Retinol <=> CoA + 11-cis-Retinyl palmitate (R08381, EC 2.3.1.76). Catalysed by diacylglycerol O-acyltransferase 1: mdy.
  Retinol <=> Retinal. Retinol + NADP+ <=> Retinal + NADPH + H+ (R08379, EC 1.1.1.300). Catalysed by dehydrogenase/reductase SDR family member 4: DHRS4 (122508264); retinol dehydrogenase 12: 122501657, 122508971; retinol dehydrogenase 13: 122513080.
  CoA <=> Acyl-carrier protein. CoA + Apo-[acyl-carrier protein] <=> Adenosine 3',5'-bisphosphate + Acyl-carrier protein (R01625, EC 2.7.8.-). Catalysed by 4'-phosphopantetheinyl transferase: 122505372.
  Acetyl-CoA <=> Malonyl-CoA. Malonyl-CoA <=> Acetyl-CoA + CO2 (R00233, EC 4.1.1.9). Catalysed by malonyl-CoA decarboxylase: 122512778.
  Malonyl-CoA <=> Very-long-chain 3-oxoacyl-CoA. Very-long-chain acyl-CoA + Malonyl-CoA <=> Very-long-chain 3-oxoacyl-CoA + CO2 + CoA (R10825, EC 2.3.1.199). Catalysed by elongation of very long chain fatty acids protein 6: Baldspot; elongation of very long chain fatty acids protein 1: 122511644; elongation of very long chain fatty acids protein 7: 122508541, 122508542, 122508543.
  Acetoacetyl-CoA <=> Acetoacetate. Succinyl-CoA + Acetoacetate <=> Succinate + Acetoacetyl-CoA (R00410, EC 2.8.3.5). Catalysed by 3-oxoacid CoA-transferase: SCOT (122505388).
  Cholesterol <=> 7-Dehydrocholesterol. Cholesterol + Oxygen + NADH + H+ <=> 7-Dehydrocholesterol + NAD+ + 2 H2O (R11007, EC 1.14.19.21). Catalysed by cholesterol 7-desaturase: nvd (122498793).
  Cholesterol <=> 7-Dehydrocholesterol. Cholesterol + Oxygen + NADPH + H+ <=> 7-Dehydrocholesterol + NADP+ + 2 H2O (R11008, EC 1.14.19.21). Catalysed by cholesterol 7-desaturase: nvd.
  24-Methylenecholesterol <=> 24-epi-Campesterol. 24-Methylenecholesterol + NADPH + H+ <=> 24-epi-Campesterol + NADP+ (R11096, EC 1.3.1.-). Catalysed by Delta24-sterol reductase: 122501929.
  Carnosine <=> beta-Alanyl-N(pi)-methyl-L-histidine. S-Adenosyl-L-methionine + Carnosine <=> S-Adenosyl-L-homocysteine + beta-Alanyl-N(pi)-methyl-L-histidine (R02144, EC 2.1.1.22). Catalysed by carnosine N-methyltransferase: 122498883.
  beta-Alanine <=> Carnosine. Carnosine + H2O <=> beta-Alanine + L-Histidine (R01166, EC 3.4.13.18). Catalysed by cytosolic nonspecific dipeptidase: Cndp2 (122497935), 122507754.
  3-Oxopropanoate <=> beta-Alanine. beta-Alanine + 2-Oxoglutarate <=> 3-Oxopropanoate + L-Glutamate (R00908, EC 2.6.1.19). Catalysed by 4-aminobutyrate aminotransferase / (S)-3-amino-2-methylpropionate transaminase: Gabat.
  Methylmalonate <=> (R)-Methylmalonyl-CoA. Methylmalonate + CoA + ATP <=> (R)-Methylmalonyl-CoA + AMP + Diphosphate (R03383, EC 6.2.1.-). Catalysed by malonyl-CoA/methylmalonyl-CoA synthetase: Acsf3 (122511144).
  Propanoyl-CoA <=> 2-Methylacetoacetyl-CoA. Propanoyl-CoA + Acetyl-CoA <=> CoA + 2-Methylacetoacetyl-CoA (R00927, EC 2.3.1.16). Catalysed by acetyl-CoA acyltransferase 2: yip2; acetyl-CoA acyltransferase: Mtpbeta.
  Propanoyl-CoA <=> Enzyme N6-(S-propyldihydrolipoyl)lysine. Propanoyl-CoA + Enzyme N6-(dihydrolipoyl)lysine <=> CoA + Enzyme N6-(S-propyldihydrolipoyl)lysine (R10998, EC 2.3.1.168). Catalysed by 2-oxoisovalerate dehydrogenase E2 component (dihydrolipoyl transacylase): Dbct.
  L-Glutamate <=> L-Glutamine. L-Glutamine + H2O <=> L-Glutamate + Ammonia (R00256, EC 3.5.1.2, 6.3.5.5). Catalysed by glutaminase: GLS (122507293); carbamoyl-phosphate synthase / aspartate carbamoyltransferase / dihydroorotase: rudimentary.
  2-Oxoglutaramate <=> 2-Oxoglutarate. 2-Oxoglutaramate + H2O <=> 2-Oxoglutarate + Ammonia (R00269, EC 3.5.1.3). Catalysed by omega-amidase: 122503646.
  2-Oxoglutarate <=> L-Glutamate. 2 L-Glutamate + NAD+ <=> L-Glutamine + 2-Oxoglutarate + NADH + H+ (R00093, EC 1.4.1.14). Catalysed by glutamate synthase (NADH): 122508094.
  L-Glutamate <=> (S)-1-Pyrroline-5-carboxylate. (S)-1-Pyrroline-5-carboxylate + NAD+ + 2 H2O <=> L-Glutamate + NADH + H+ (R00707, EC 1.2.1.88). Catalysed by 1-pyrroline-5-carboxylate dehydrogenase: P5CDh1.
  2-Oxoglutarate <=> L-Glutamate. L-Glutamate + NAD+ + H2O <=> 2-Oxoglutarate + Ammonia + NADH + H+ (R00243, EC 1.4.1.3). Catalysed by glutamate dehydrogenase (NAD(P)+): Gdh, 122504744.
  Glycine + 2-Oxoglutarate <=> Glyoxylate + L-Glutamate. Glycine + H2O + Oxygen <=> Glyoxylate + Ammonia + Hydrogen peroxide (R00366, EC 1.4.3.3). Catalysed by D-amino-acid oxidase: Daao2 (122501175).
  Glyoxylate <=> Glycolate. Glycolate + NADP+ <=> Glyoxylate + NADPH + H+ (R00465, EC 1.1.1.79). Catalysed by glyoxylate/hydroxypyruvate reductase: 122512659.
  (4R)-4-Hydroxy-2-oxoglutarate <=> L-erythro-4-Hydroxyglutamate. L-erythro-4-Hydroxyglutamate + 2-Oxoglutarate <=> (4R)-4-Hydroxy-2-oxoglutarate + L-Glutamate (R05052, EC 2.6.1.1). Catalysed by aspartate aminotransferase, cytoplasmic: Got1; aspartate aminotransferase, mitochondrial: Got2.
  L-erythro-4-Hydroxyglutamate <=> L-1-Pyrroline-3-hydroxy-5-carboxylate. L-1-Pyrroline-3-hydroxy-5-carboxylate + NAD+ + 2 H2O <=> L-erythro-4-Hydroxyglutamate + NADH + H+ (R04444, EC 1.2.1.88). Catalysed by 1-pyrroline-5-carboxylate dehydrogenase: P5CDh1.
  L-erythro-4-Hydroxyglutamate <=> L-1-Pyrroline-3-hydroxy-5-carboxylate. L-1-Pyrroline-3-hydroxy-5-carboxylate + NADP+ + 2 H2O <=> L-erythro-4-Hydroxyglutamate + NADPH + H+ (R04445, EC 1.2.1.88). Catalysed by 1-pyrroline-5-carboxylate dehydrogenase: P5CDh1.
  L-erythro-4-Hydroxyglutamate <=> L-4-Hydroxyglutamate semialdehyde. L-erythro-4-Hydroxyglutamate + NADH + H+ <=> L-4-Hydroxyglutamate semialdehyde + NAD+ + H2O (R05051, EC 1.2.1.88). Catalysed by 1-pyrroline-5-carboxylate dehydrogenase: P5CDh1.
  L-Serine + Glyoxylate <=> Glycine + Hydroxypyruvate. L-Serine + Pyruvate <=> Hydroxypyruvate + L-Alanine (R00585, EC 2.6.1.51). Catalysed by alanine-glyoxylate transaminase / serine-glyoxylate transaminase / serine-pyruvate transaminase: Agxt.
  Pyridoxine <=> Pyridoxine phosphate. ATP + Pyridoxine <=> ADP + Pyridoxine phosphate (R01909, EC 2.7.1.35). Catalysed by pyridoxine kinase: Pdxk (122502192).
  Pyridoxine <=> Pyridoxine phosphate. Pyridoxine + Orthophosphate <=> Pyridoxine phosphate + H2O (R01911, EC 3.1.3.74). Catalysed by pyridoxal phosphate phosphatase PHOSPHO2: 122511103.
  Hydroxypyruvate <=> 2-Hydroxy-3-oxopropanoate (R01394, EC 5.3.1.22). Catalysed by hydroxypyruvate isomerase: Gip (122499064).
  Glycine <=> L-2-Amino-3-oxobutanoic acid. Acetyl-CoA + Glycine <=> CoA + L-2-Amino-3-oxobutanoic acid (R00371, EC 2.3.1.29). Catalysed by glycine C-acetyltransferase: Gcat (122500568).
  Glycine <=> L-Threonine. L-Threonine <=> Glycine + Acetaldehyde (R00751, EC 4.1.2.48). Catalysed by threonine aldolase: 122504993.
  L-Threonine <=> L-2-Amino-3-oxobutanoic acid. L-Threonine + NAD+ <=> L-2-Amino-3-oxobutanoic acid + NADH + H+ (R01465, EC 1.1.1.103). Catalysed by threonine 3-dehydrogenase: Tdh (122502836).
  D-Aspartate <=> Oxaloacetate. D-Aspartate + H2O + Oxygen <=> Oxaloacetate + Ammonia + Hydrogen peroxide (R00359, EC 1.4.3.1). Catalysed by D-aspartate oxidase: Daao1 (122502125).
  Acetate <=> Acetyl adenylate. ATP + Acetate <=> Diphosphate + Acetyl adenylate (R00316, EC 6.2.1.1). Catalysed by acetyl-CoA synthetase: AcCoAS.
  Acetyl adenylate <=> Acetyl-CoA. Acetyl adenylate + CoA <=> AMP + Acetyl-CoA (R00236, EC 6.2.1.1). Catalysed by acetyl-CoA synthetase: AcCoAS.
  Acetaldehyde <=> Acetate. Acetaldehyde + NAD+ + H2O <=> Acetate + NADH + H+ (R00710, EC 1.2.1.3). Catalysed by aldehyde dehydrogenase (NAD+): 122498064, 122498066, Aldh; aldehyde dehydrogenase family 7 member A1: Aldh7A1.
  Acetaldehyde <=> Acetate. Acetaldehyde + NADP+ + H2O <=> Acetate + NADPH + H+ (R00711, EC 1.2.1.5). Catalysed by aldehyde dehydrogenase (NAD(P)+): Aldh-III.
  Acetyl phosphate <=> Acetate. Acetyl phosphate + H2O <=> Acetate + Orthophosphate (R00317, EC 3.6.1.7). Catalysed by acylphosphatase: 122505485.
  Pyruvate <=> Acetyl-CoA. Pyruvate + CoA + NAD+ <=> Acetyl-CoA + CO2 + NADH + H+ (R00209, EC 1.2.1.104). Catalysed by pyruvate dehydrogenase E1 component subunit alpha: 122502784; pyruvate dehydrogenase E1 component subunit beta: Pdhb (122504747); dihydrolipoyl dehydrogenase: 122497844; pyruvate dehydrogenase E2 component (dihydrolipoyllysine-residue acetyltransferase): muc (122508189), 122510906.
  Pyruvate <=> (S)-Lactate. (S)-Lactate + NAD+ <=> Pyruvate + NADH + H+ (R00703, EC 1.1.1.27). Catalysed by L-lactate dehydrogenase: 122503440, 122503456, 122503459.
  Pyruvate <=> L-Cysteine. L-Cysteine + H2O <=> Hydrogen sulfide + Pyruvate + Ammonia (R00782, EC 4.4.1.1, 4.4.1.13). Catalysed by kynurenine---oxoglutarate transaminase / cysteine-S-conjugate beta-lyase / glutamine---phenylpyruvate transaminase: Kyat; cystathionine gamma-lyase: Cth.
  L-Cystine <=> Thiocysteine. L-Cystine + H2O <=> Pyruvate + Ammonia + Thiocysteine (R02408, EC 4.4.1.1, 4.4.1.13). Catalysed by kynurenine---oxoglutarate transaminase / cysteine-S-conjugate beta-lyase / glutamine---phenylpyruvate transaminase: Kyat; cystathionine gamma-lyase: Cth.
  L-Cysteate <=> 3-Sulfopyruvate. L-Cysteate + 2-Oxoglutarate <=> 3-Sulfopyruvate + L-Glutamate (R02433, EC 2.6.1.1). Catalysed by aspartate aminotransferase, cytoplasmic: Got1; aspartate aminotransferase, mitochondrial: Got2.
  3-Sulfinylpyruvate <=> 3-Sulfino-L-alanine. 3-Sulfino-L-alanine + 2-Oxoglutarate <=> 3-Sulfinylpyruvate + L-Glutamate (R02619, EC 2.6.1.1). Catalysed by aspartate aminotransferase, cytoplasmic: Got1; aspartate aminotransferase, mitochondrial: Got2.
  3-Sulfino-L-alanine <=> L-Cysteine. L-Cysteine + Oxygen <=> 3-Sulfino-L-alanine (R00893, EC 1.13.11.20). Catalysed by cysteine dioxygenase: 122504359.
  L-Cysteine + [Enzyme]-cysteine <=> [Enzyme]-S-sulfanylcysteine. [Enzyme]-cysteine + L-Cysteine <=> [Enzyme]-S-sulfanylcysteine + L-Alanine (R07460, EC 2.8.1.7). Catalysed by cysteine desulfurase: Nfs1 (122501211).
  3-Sulfino-L-alanine <=> Hypotaurine. 3-Sulfino-L-alanine <=> Hypotaurine + CO2 (R02466, EC 4.1.1.15, 4.1.1.29). Catalysed by glutamate decarboxylase: Gad1; sulfinoalanine decarboxylase / aspartate 1-decarboxylase: black.
  Taurine <=> L-Cysteate. L-Cysteate <=> Taurine + CO2 (R01682, EC 4.1.1.15, 4.1.1.29). Catalysed by glutamate decarboxylase: Gad1; sulfinoalanine decarboxylase / aspartate 1-decarboxylase: black.
  Mercaptopyruvate <=> L-Cysteine. L-Cysteine + 2-Oxoglutarate <=> Mercaptopyruvate + Glutamate (R00896, EC 2.6.1.1). Catalysed by aspartate aminotransferase, cytoplasmic: Got1; aspartate aminotransferase, mitochondrial: Got2.
  Phosphoenolpyruvate <=> Pyruvate. Nucleoside triphosphate + Pyruvate <=> NDP + Phosphoenolpyruvate (R02320, EC 2.7.1.40). Catalysed by pyruvate kinase: 122502139, 122503444.
  2-Oxoglutarate <=> Succinyl-CoA. 2-Oxoglutarate + CoA + NAD+ <=> Succinyl-CoA + CO2 + NADH + H+ (R08549, EC 1.2.1.105). Catalysed by 2-oxoglutarate dehydrogenase E1 component: Nc73EF; dihydrolipoyl dehydrogenase: 122497844; 2-oxoglutarate dehydrogenase E2 component (dihydrolipoamide succinyltransferase): 122498443.
  D-Glutamate <=> D-Glutamine. D-Glutamine + H2O <=> D-Glutamate + Ammonia (R01579, EC 3.5.1.2). Catalysed by glutaminase: GLS.
  Desmosterol <=> Cholesterol. Cholesterol + NADP+ <=> Desmosterol + H+ + NADPH (R01457, EC 1.3.1.72). Catalysed by Delta24-sterol reductase: 122501929.
  7-Dehydrodesmosterol <=> 7-Dehydrocholesterol. 7-Dehydrodesmosterol + NADPH + H+ <=> 7-Dehydrocholesterol + NADP+ (R07507, EC 1.3.1.72). Catalysed by Delta24-sterol reductase: 122501929.
  Lathosterol <=> 5alpha-Cholesta-7,24-dien-3beta-ol. Lathosterol + NADP+ <=> 5alpha-Cholesta-7,24-dien-3beta-ol + NADPH + H+ (R05703, EC 1.3.1.72). Catalysed by Delta24-sterol reductase: 122501929.
  2-Methylpropanoyl-CoA <=> 2-Methylprop-2-enoyl-CoA. 2-Methylpropanoyl-CoA + Acceptor <=> 2-Methylprop-2-enoyl-CoA + Reduced acceptor (R02661, EC 1.3.8.1, 1.3.8.5, 1.3.8.7). Catalysed by butyryl-CoA dehydrogenase: Arc42; acyl-CoA dehydrogenase: Mcad; short-chain 2-methylacyl-CoA dehydrogenase: 122507144.
  2-Methylprop-2-enoyl-CoA <=> (S)-3-Hydroxyisobutyryl-CoA. 2-Methylprop-2-enoyl-CoA + H2O <=> (S)-3-Hydroxyisobutyryl-CoA (R04224, EC 4.2.1.17). Catalysed by enoyl-CoA hydratase: Echs1; enoyl-CoA hydratase / long-chain 3-hydroxyacyl-CoA dehydrogenase: Mtpalpha.
  (S)-3-Hydroxyisobutyryl-CoA <=> (S)-3-Hydroxyisobutyrate. (S)-3-Hydroxyisobutyryl-CoA + H2O <=> CoA + (S)-3-Hydroxyisobutyrate (R05064, EC 3.1.2.4). Catalysed by 3-hydroxyisobutyryl-CoA hydrolase: 122508934.
  (S)-3-Hydroxyisobutyrate <=> (S)-Methylmalonate semialdehyde. (S)-3-Hydroxyisobutyrate + NAD+ <=> (S)-Methylmalonate semialdehyde + NADH + H+ (R05066, EC 1.1.1.31). Catalysed by 3-hydroxyisobutyrate/3-hydroxypropionate dehydrogenase: 122502756.
  (S)-Methylmalonate semialdehyde <=> Propanoyl-CoA. (S)-Methylmalonate semialdehyde + CoA + NAD+ <=> Propanoyl-CoA + CO2 + NADH + H+ (R00935, EC 1.2.1.27). Catalysed by malonate-semialdehyde dehydrogenase (acetylating) / methylmalonate-semialdehyde dehydrogenase: 122507691.
  (S)-Methylmalonate semialdehyde <=> Methylmalonate. (S)-Methylmalonate semialdehyde + NAD+ + H2O <=> Methylmalonate + NADH + H+ (R03869, EC 1.2.1.3). Catalysed by aldehyde dehydrogenase (NAD+): 122498064, 122498066, Aldh; aldehyde dehydrogenase family 7 member A1: Aldh7A1.
  (S)-Methylmalonate semialdehyde <=> L-3-Aminoisobutanoate. L-3-Aminoisobutanoate + 2-Oxoglutarate <=> (S)-Methylmalonate semialdehyde + L-Glutamate (R04188, EC 2.6.1.22). Catalysed by 4-aminobutyrate aminotransferase / (S)-3-amino-2-methylpropionate transaminase: Gabat.
  2-Methylpropanoyl-CoA <=> [Dihydrolipoyllysine-residue (2-methylpropanoyl)transferase] S-(2-methylpropanoyl)dihydrolipoyllysine. 2-Methylpropanoyl-CoA + Enzyme N6-(dihydrolipoyl)lysine <=> CoA + [Dihydrolipoyllysine-residue (2-methylpropanoyl)transferase] S-(2-methylpropanoyl)dihydrolipoyllysine (R02662, EC 2.3.1.168). Catalysed by 2-oxoisovalerate dehydrogenase E2 component (dihydrolipoyl transacylase): Dbct.
  (9Z,12Z,15Z)-Octadecatrienoic acid <=> Phosphatidylcholine. Phosphatidylcholine + H2O <=> 1-Acyl-sn-glycero-3-phosphocholine + (9Z,12Z,15Z)-Octadecatrienoic acid (R07859, EC 3.1.1.4). Catalysed by secretory phospholipase A2: 122499733, 122511180, GXIVsPLA2 (122512640); calcium-independent phospholipase A2: iPLA2-VIA (122500981).
  Phosphatidylcholine <=> Phosphatidate. Phosphatidylcholine + H2O <=> Phosphatidate + Choline (R01310, EC 3.1.4.4). Catalysed by phospholipase D1/2: Pld (122508798); phospholipase D3/4: 122508536.
  Phosphatidylcholine <=> Phosphatidylserine. Phosphatidylcholine + L-Serine <=> Phosphatidylserine + Choline (R07377). Catalysed by phosphatidylserine synthase 1: l(3)77CDf (122510574).
  Phenylpyruvate <=> 2-Hydroxyphenylacetate. Phenylpyruvate + Oxygen <=> 2-Hydroxyphenylacetate + CO2 (R01372, EC 1.13.11.27). Catalysed by 4-hydroxyphenylpyruvate dioxygenase: Hpd.
  Phenylacetic acid <=> Phenylacetaldehyde. Phenylacetaldehyde + NAD+ + H2O <=> Phenylacetic acid + NADH + H+ (R02536, EC 1.2.1.5). Catalysed by aldehyde dehydrogenase (NAD(P)+): Aldh-III.
  Phenylacetic acid <=> Phenylacetaldehyde. Phenylacetaldehyde + NADP+ + H2O <=> Phenylacetic acid + NADPH + H+ (R02537, EC 1.2.1.5). Catalysed by aldehyde dehydrogenase (NAD(P)+): Aldh-III.
  L-Phenylalanine <=> Phenethylamine. L-Phenylalanine <=> Phenethylamine + CO2 (R00699, EC 4.1.1.28). Catalysed by aromatic-L-amino-acid/L-tryptophan decarboxylase: 122507893, 122507898.
  L-Phenylalanine <=> L-Tyrosine. Tetrahydrobiopterin + L-Phenylalanine + Oxygen <=> Dihydrobiopterin + L-Tyrosine + H2O (R01795, EC 1.14.16.1). Catalysed by phenylalanine-4-hydroxylase: Hn (122502118).
  4-Hydroxyphenylacetaldehyde <=> 4-Hydroxyphenylacetate. 4-Hydroxyphenylacetaldehyde + NAD+ + H2O <=> 4-Hydroxyphenylacetate + NADH + H+ (R02695, EC 1.2.1.5). Catalysed by aldehyde dehydrogenase (NAD(P)+): Aldh-III.
  4-Hydroxyphenylacetaldehyde <=> 4-Hydroxyphenylacetate. 4-Hydroxyphenylacetaldehyde + NADP+ + H2O <=> 4-Hydroxyphenylacetate + NADPH + H+ (R02697, EC 1.2.1.5). Catalysed by aldehyde dehydrogenase (NAD(P)+): Aldh-III.
  Caffeate <=> Caffeoyl-CoA. ATP + Caffeate + CoA <=> AMP + Diphosphate + Caffeoyl-CoA (R01943, EC 6.2.1.12). Catalysed by 4-coumarate--CoA ligase: 122501615, 122510079.
  Ferulate <=> Feruloyl-CoA. ATP + Ferulate + CoA <=> AMP + Diphosphate + Feruloyl-CoA (R02194, EC 6.2.1.12). Catalysed by 4-coumarate--CoA ligase: 122501615, 122510079.
  Sinapate <=> Sinapoyl-CoA. ATP + Sinapate + CoA <=> AMP + Diphosphate + Sinapoyl-CoA (R02221, EC 6.2.1.12). Catalysed by 4-coumarate--CoA ligase: 122501615, 122510079.
  5-Hydroxyferulic acid <=> 5-Hydroxyferuloyl-CoA. 5-Hydroxyferulic acid + CoA + ATP <=> 5-Hydroxyferuloyl-CoA + AMP + Diphosphate (R06583, EC 6.2.1.12). Catalysed by 4-coumarate--CoA ligase: 122501615, 122510079.
  4-Coumaryl alcohol <=> p-Hydroxyphenyl lignin (R04007, EC 1.11.1.7). Catalysed by peroxidase: 122509035; peroxiredoxin 6: Prx6a (122509784).
  Coniferyl alcohol <=> Guaiacyl lignin (R02596, EC 1.11.1.7). Catalysed by peroxidase: 122509035; peroxiredoxin 6: Prx6a.
  Sinapyl alcohol <=> Syringyl lignin (R03919, EC 1.11.1.7). Catalysed by peroxidase: 122509035; peroxiredoxin 6: Prx6a.
  2,3-Bisphospho-D-glycerate <=> 2-Phospho-D-glycerate. 2,3-Bisphospho-D-glycerate + H2O <=> 2-Phospho-D-glycerate + Orthophosphate (R09532, EC 3.1.3.80). Catalysed by multiple inositol-polyphosphate phosphatase / 2,3-bisphosphoglycerate 3-phosphatase: 122509284.
  D-Ribulose 5-phosphate <=> D-Ribulose. ATP + D-Ribulose <=> ADP + D-Ribulose 5-phosphate (R01526, EC 2.7.1.47). Catalysed by D-ribulokinase: 122504771.
  GMP <=> GDP. GDP + H2O <=> GMP + Orthophosphate (R00328, EC 3.6.1.6). Catalysed by ectonucleoside triphosphate diphosphohydrolase 5/6: 122501023, 122501040, 122501042; soluble calcium-activated nucleotidase 1: 122500210.
  Guanosine 3'-diphosphate 5'-triphosphate <=> Guanosine 3',5'-bis(diphosphate). Guanosine 3'-diphosphate 5'-triphosphate + H2O <=> Guanosine 3',5'-bis(diphosphate) + Orthophosphate (R03409, EC 3.6.1.11). Catalysed by exopolyphosphatase: pn (122504379).
  GDP <=> GTP. GTP + Pyruvate <=> GDP + Phosphoenolpyruvate (R00430, EC 2.7.1.40). Catalysed by pyruvate kinase: 122502139, 122503444.
  GTP <=> 3',5'-Cyclic GMP. GTP <=> 3',5'-Cyclic GMP + Diphosphate (R00434, EC 4.6.1.1, 4.6.1.2). Catalysed by guanylate cyclase, other: Gyc88E (122499748), 122503611, 122506473; adenylate cyclase 2: Adcy2 (122511655); adenylate cyclase 3: Ac3 (122501075); adenylate cyclase 10: 122502991; guanylate cyclase soluble subunit alpha: Gycalpha99B (122507642); guanylate cyclase soluble subunit beta: Gycbeta100B (122505973); guanylate cyclase 2F: 122508147.
  3',5'-Cyclic GMP <=> GMP. 3',5'-Cyclic GMP + H2O <=> GMP (R01234, EC 3.1.4.17, 3.1.4.35). Catalysed by retinal rod rhodopsin-sensitive cGMP 3',5'-cyclic phosphodiesterase subunit delta: PrBP (122500869); cGMP-specific 3',5'-cyclic phosphodiesterase, invertebrate: Pde6 (122513109); cGMP-dependent 3',5'-cyclic phosphodiesterase: 122507335.
  Xanthosine 5'-phosphate <=> Xanthosine. Xanthosine 5'-phosphate + H2O <=> Xanthosine + Orthophosphate (R02719, EC 3.1.3.5). Catalysed by 5'-nucleotidase: Nt5b; 5'-nucleotidase: 122511480.
  Xanthosine <=> Xanthine. Xanthosine + Orthophosphate <=> Xanthine + alpha-D-Ribose 1-phosphate (R02297, EC 2.4.2.1). Catalysed by purine-nucleoside phosphorylase: 122509896.
  1,7-Dimethylxanthine <=> 1,7-Dimethyluric acid. 1,7-Dimethylxanthine + Oxygen + H2O <=> 1,7-Dimethyluric acid + Hydrogen peroxide (R07977, EC 1.17.3.2). Catalysed by xanthine dehydrogenase/oxidase: ry.
  dGTP <=> dGMP. dGTP + H2O <=> dGMP + Diphosphate (R01855, EC 3.6.1.-). Catalysed by XTP/dITP diphosphohydrolase: 122498199.
  Deoxyguanosine <=> dGMP. ATP + Deoxyguanosine <=> ADP + dGMP (R01967, EC 2.7.1.145). Catalysed by deoxynucleoside kinase: dnk (122513012).
  Deoxyguanosine <=> dGMP. dGMP + H2O <=> Deoxyguanosine + Orthophosphate (R01968, EC 3.1.3.5, 3.1.3.89). Catalysed by 5'-nucleotidase: Nt5b; 5'-deoxynucleotidase: 122510414; 5'-nucleotidase: 122511480.
  Deoxyguanosine <=> Guanine. Deoxyguanosine + Orthophosphate <=> Guanine + 2-Deoxy-D-ribose 1-phosphate (R01969, EC 2.4.2.1). Catalysed by purine-nucleoside phosphorylase: 122509896.
  Dihydrofolate <=> Folate. Dihydrofolate + NAD+ <=> Folate + NADH + H+ (R02235, EC 1.5.1.3). Catalysed by dihydrofolate reductase: Dhfr.
  Folate <=> Tetrahydrofolate. Tetrahydrofolate + 2 NAD+ <=> Folate + 2 NADH + 2 H+ (R00937, EC 1.5.1.3). Catalysed by dihydrofolate reductase: Dhfr.
  Tetrahydrofolate <=> 10-Formyltetrahydrofolate. 10-Formyltetrahydrofolate + NADP+ + H2O <=> Tetrahydrofolate + CO2 + NADPH + H+ (R00941, EC 1.5.1.6). Catalysed by formyltetrahydrofolate dehydrogenase: 122501116.
  Folinic acid <=> 5,10-Methenyltetrahydrofolate. ATP + Folinic acid + H+ <=> ADP + Orthophosphate + 5,10-Methenyltetrahydrofolate (R02301, EC 6.3.3.2). Catalysed by 5-formyltetrahydrofolate cyclo-ligase: Mthfs (122499456).
  Tetrahydrofolate <=> 5,10-Methenyltetrahydrofolate. 5'-Phosphoribosylglycinamide + 5,10-Methenyltetrahydrofolate + H2O <=> 5'-Phosphoribosyl-N-formylglycinamide + Tetrahydrofolate (R04326, EC 2.1.2.2). Catalysed by phosphoribosylamine--glycine ligase / phosphoribosylglycinamide formyltransferase / phosphoribosylformylglycinamidine cyclo-ligase: Gart.
  Folate <=> Tetrahydrofolate. Tetrahydrofolate + 2 NADP+ <=> Folate + 2 NADPH + 2 H+ (R00940, EC 1.5.1.3). Catalysed by dihydrofolate reductase: Dhfr.
  Dihydrofolate <=> Folate. Dihydrofolate + NADP+ <=> Folate + NADPH + H+ (R02236, EC 1.5.1.3). Catalysed by dihydrofolate reductase: Dhfr.
  Methanethiol <=> Hydrogen sulfide. Methanethiol + Oxygen + H2O <=> Hydrogen sulfide + Formaldehyde + Hydrogen peroxide (R01851, EC 1.8.3.4). Catalysed by methanethiol oxidase: 122499636.
  AMP <=> Adenosine. ATP + Adenosine <=> ADP + AMP (R00185, EC 2.7.1.20). Catalysed by adenosine kinase: 122505610, Adk2 (122512606).
  Adenosine <=> Adenine. Adenosine + Orthophosphate <=> Adenine + alpha-D-Ribose 1-phosphate (R01561, EC 2.4.2.1). Catalysed by purine-nucleoside phosphorylase: 122509896.
  AMP <=> Adenine. AMP + Diphosphate <=> Adenine + 5-Phospho-alpha-D-ribose 1-diphosphate (R00190, EC 2.4.2.7). Catalysed by adenine phosphoribosyltransferase: Aprt (122501151).
  P1,P4-Bis(5'-adenosyl)tetraphosphate <=> ATP. P1,P4-Bis(5'-adenosyl)tetraphosphate + H2O <=> ATP + AMP (R00184, EC 3.6.1.17). Catalysed by bis(5'-nucleosidyl)-tetraphosphatase: Apf (122497909).
  ATP <=> 3',5'-Cyclic AMP. ATP <=> 3',5'-Cyclic AMP + Diphosphate (R00089, EC 4.6.1.1). Catalysed by adenylate cyclase 2: Adcy2; adenylate cyclase 3: Ac3; adenylate cyclase 10: 122502991.
  3',5'-Cyclic AMP <=> AMP. 3',5'-Cyclic AMP + H2O <=> AMP (R00191, EC 3.1.4.17, 3.1.4.53). Catalysed by cAMP-specific phosphodiesterase 4: dnc (122499040); cGMP-dependent 3',5'-cyclic phosphodiesterase: 122507335; high affinity cAMP-specific and IBMX-insensitive 3',5'-cyclic phosphodiesterase 8: Pde8 (122512141).
